One subsystem of AGORA2 Staphylococcus epidermidis RP62A, a genome-scale metabolic model of Staphylococcus epidermidis RP62A, version 2.01: 83 reactions and 46 genes.

reaction | equation | compartment | EC | gene rule | PMID
dTDP-4-amino-4,6-dideoxy-D-glucose ammonia-lyase(dTDP-3-oxo-4,6-dideoxy-D-glucose-forming) | dTDP-4-amino-4,6-dideoxy-D-galactose <=> dTDP-3-oxo-4,6-dideoxy-D-glucose + Ammonium | cytosol | - | SERP_RS01155 or WP_002438698.1 | -
R07384 | CMP + 2 H+ + Plasmenylethanolamine <=> 1-Alkenyl-2-acylglycerol + CDP-ethanolamine(1-) | cytosol | - | WP_002446226.1 or SERP_RS03785 | -
CDP-glycerol polyglycerophosphate glycerophosphotransferase | N-Acetyl-beta-D-mannosaminyl-1,4-N-acetyl-D- glucosaminyldiphosphoundecaprenol + 45 CDPglycerol <=> 45 CMP + 45 H+ + Prenol-45n teichoic acid | cytosol | - | SERP_RS01645 and SERP_RS10945 | -
D-alanine-polyphosphoribitol ligase | 45 D-alanine + 45 ATP + Prenol-45n teichoic acid => 45 AMP + 45 H2O + 45 Diphosphate + Prenol-45n teichoic acid-alanine substituted | cytosol | - | SERP_RS02670 and (dltC [WP_001831996.1] or SERP_RS02665) and SERP_RS02655 and SERP_RS02660 | -
Teichoic acid D-alanine substituted export | Peptidoglycan polymer (n-1 subunits) + Prenol-45n teichoic acid-alanine substituted <=> glycerol teichoic acid (n=45), linked, D-ala substituted + Undecaprenyl phosphate | cytosol | - | (SERP_RS07125 or SERP_RS01635) and (SERP_RS01640 or SERP_RS07120) | -
UDP-N-acetylglucosamine:undecaprenylphosphate N-acetylglucosamine -1-phosphate transferase | UDP-N-acetyl-alpha-D-glucosamine(2-) + Undecaprenyl phosphate => UMP + Undecaprenyl diphospho N-acetyl-glucosamine | cytosol | 2.7.8.33 | SERP_RS02185 | -
Minor teichoic acid synthesis (n=30) | H2O + 30 UDP-N-acetyl-D-galactosamine(2-) + 30 UDPglucose <=> minor teichoic acid (acetylgalactosamine glucose phosphate, n=30) + 30 UDP + 30 UMP | cytosol | - | SERP_RS11800 | -
phospho-N-acetylmuramoyl-pentapeptide-transferase (gamma-glutamate) | UDP-N-acetylmuramoyl-L-alanyl-gamma-D-glutamyl-L-lysyl-D-alanyl-D-alanine + Undecaprenyl phosphate => Undecaprenyl-diphospho-N-acetylmuramoyl-L-alanyl-gamma-D-glutamyl-L-lysyl-D-alanyl-D-alanine + UMP | cytosol | 2.7.8.13 | SERP_RS03785 or WP_002446226.1 | -
UDP-N-acetylglucosamine-N-acetylmuramyl-(pentapeptide)pyrophosphoryl-undecaprenol N-acetylglucosamine transferase | Undecaprenyl-diphospho-N-acetylmuramoyl-L-alanyl-gamma-D-glutamyl-L-lysyl-D-alanyl-D-alanine + UDP-N-acetyl-alpha-D-glucosamine(2-) => H+ + Undecaprenyl-diphospho-N-acetylmuramoyl-(N-acetylglucosamine)-L-alanyl-gamma-D-glutamyl-L-lysyl-D-alanyl-D-alanine + UDP | cytosol | 2.4.1.227 | SERP_RS04960 or EQW00_RS07115 [WP_001831309.1] | -
glutamine synthetase (uaaGgla) | ATP + Ammonium + Undecaprenyl-diphospho-N-acetylmuramoyl-(N-acetylglucosamine)-L-alanyl-gamma-D-glutamyl-L-lysyl-D-alanyl-D-alanine => ADP + H+ + phosphate + Undecaprenyl-diphospho-N-acetylmuramoyl-(N-acetylglucosamine)-L-alanyl-D-isoglutaminyl-L-lysyl-D-alanyl-D-alanine | cytosol | 6.3.1.2 | SERP_RS04410 | -
phospho-N-acetylmuramoyl-pentapeptide-transferase (meso-2,6-diaminopimelate) | Undecaprenyl phosphate + UDP-N-acetylmuramoyl-L-alanyl-D-glutamyl-meso-2,6-diaminopimeloyl-D-alanyl-D-alanine => Undecaprenyl-diphospho-N-acetylmuramoyl-L-alanyl-D-glutamyl-meso-2,6-diaminopimeloyl-D-alanyl-D-alanine + UMP | cytosol | 2.7.8.13 | WP_002446226.1 or SERP_RS03785 | -
UDP-N-acetylglucosamine-N-acetylmuramyl-(pentapeptide)pyrophosphoryl-undecaprenol N-acetylglucosamine transferase | UDP-N-acetyl-alpha-D-glucosamine(2-) + Undecaprenyl-diphospho-N-acetylmuramoyl-L-alanyl-D-glutamyl-meso-2,6-diaminopimeloyl-D-alanyl-D-alanine => H+ + Undecaprenyl-diphospho-N-acetylmuramoyl-(N-acetylglucosamine)-L-ala-D-glu-meso-2,6-diaminopimeloyl-D-ala-D-ala + UDP | cytosol | 2.4.1.227 | SERP_RS04960 or EQW00_RS07115 [WP_001831309.1] | -
glutamine synthetase (uaagmda) | ATP + Ammonium + Undecaprenyl-diphospho-N-acetylmuramoyl-(N-acetylglucosamine)-L-ala-D-glu-meso-2,6-diaminopimeloyl-D-ala-D-ala => ADP + H+ + phosphate + Undecaprenyl-diphospho-N-acetylmuramoyl-(N-acetylglucosamine)-L-alanyl-D-glutaminyl-meso-2,6-diaminopimeloyl-D-alanyl-D-alanine | cytosol | 6.3.1.2 | SERP_RS04410 | -
Peptidoglycan subunit synthesis | Peptidoglycan polymer (n-1 subunits) + H+ + Undecaprenyl-diphospho-N-acetylmuramoyl-(N-acetylglucosamine)-L-ala-D-glu-meso-2,6-diaminopimeloyl-D-ala-D-ala => Peptidoglycan polymer (n subunits) + CO2 + Undecaprenyl diphosphate | cytosol | - | SERP_RS06395 or SERP_RS05090 | -
undecaprenyl-diphosphatase | H2O + Undecaprenyl diphosphate => H+ + phosphate + Undecaprenyl phosphate | cytosol | 3.6.1.27 | SERP_RS01840 or EQW00_RS10365 [WP_001832082.1] | -
Teichoic acid glucose substituted export | Peptidoglycan polymer (n-1 subunits) + Prenol-45n teichoic acid-glucose substituted <=> glycerol teichoic acid (n=45), linked, glucose substituted + Undecaprenyl phosphate | cytosol | - | (SERP_RS01640 or SERP_RS07120) and (SERP_RS07125 or SERP_RS01635) | -
Teichoic acid unsubstituted export | Peptidoglycan polymer (n-1 subunits) + Prenol-45n teichoic acid <=> glycerol teichoic acid (n=45), linked, unsubstituted + Undecaprenyl phosphate | cytosol | - | (SERP_RS07125 or SERP_RS01635) and (SERP_RS07120 or SERP_RS01640) | -
Polyglycerol-phosphate alpha-glucosyltransferase | Prenol-45n teichoic acid + 45 UDPglucose <=> 45 H+ + Prenol-45n teichoic acid-glucose substituted + 45 UDP | cytosol | - | SERP_RS00620 or SERP_RS10220 or SERP_RS01235 | -
Ethanolamine ammonia-lyase | Ethanolamine => Acetaldehyde + Ammonium | cytosol | 4.3.1.7 | SERP_RS07310 or WP_002440416.1 | -
glucosamine-1-phosphate N-acetyltransferase | Acetyl-CoA + D-Glucosamine 1-phosphate => N-Acetyl-D-glucosamine 1-phosphate + CoA + H+ | cytosol | 2.3.1.157 | 176279.9.129_5_4.peg | -
glutamine synthetase (uaaAgld) | ATP + Ammonium + Undecaprenyl-diphospho-N-acetylmuramoyl-(N-acetylglucosamine)-L-alanyl-D-glutamyl-L-lysyl-D-alanyl-D-alanine => ADP + H+ + phosphate + Undecaprenyl-diphospho-N-acetylmuramoyl-(N-acetylglucosamine)-L-alanyl-D-glutaminyl-L-lysyl-D-alanyl-D-alanine | cytosol | 6.3.1.2 | SERP_RS04410 | -
Hexadecanoyl(palmitoyl)-glycerol-3-phosphate O-acyltransferase | Glycerol 3-phosphate + fa6coa,Iso-C16:0 CoA Isohexadecanoyl-CoA <=> 1-hexadecanoyl-sn-glycerol 3-phosphate + CoA | cytosol | - | plsY [WP_002439653.1] or (SERP_RS04015 and SERP_RS04640) | -
isoheptadecanoyl-UDP-glucosyltransferase (monoglucosyl) | 1,2-Diisoheptadecanoyl-sn-glycerol + UDPglucose <=> H+ + Monoglucosyl-1,2 diisoheptadecanoylglycerol + UDP | cytosol | - | SERP_RS03095 | -
isoheptadecanoyl-UDP-glucosyltransferase (diglucosyl) | Monoglucosyl-1,2 diisoheptadecanoylglycerol + UDPglucose <=> Diglucosyl-1,2 diisoheptadecanoylglycerol + H+ + UDP | cytosol | - | SERP_RS03095 | -
isoheptadecanoyl-lipoteichoic acid synthesis (n=24), linked, unsubstituted | 24 CDPglycerol + Diglucosyl-1,2 diisoheptadecanoylglycerol <=> 24 CMP + 24 H+ + Isoheptadecanoyllipoteichoic acid (n=24), linked, unsubstituted | cytosol | 2.7.8.12 | SERP_RS10945 | -
Isoheptadecanoyl-lipoteichoic acid synthesis n=24 linked glucose substituted | Isoheptadecanoyllipoteichoic acid (n=24), linked, unsubstituted + 24 UDPglucose <=> 24 H+ + Isoheptadecanoyllipoteichoic acid (n=24), linked, glucose substituted + 24 UDP | cytosol | - | SERP_RS10220 or SERP_RS01235 or SERP_RS00620 | -
Isoheptadecanoyl-lipoteichoic acid synthesis n=24 unlinked D-alanine substituted | 24 D-alanine + 24 ATP + Isoheptadecanoyllipoteichoic acid (n=24), linked, unsubstituted => 24 AMP + 24 H2O + Isoheptadecanoyllipoteichoic acid (n=24), linked, D-alanine substituted + 24 Diphosphate | cytosol | - | SERP_RS02670 | -
isoheptadecanoyl-lipoteichoic acid synthesis (n=24), linked, N-acetylglucosamine substituted | Isoheptadecanoyllipoteichoic acid (n=24), linked, unsubstituted + 24 UDP-N-acetyl-alpha-D-glucosamine(2-) <=> 24 H+ + Isoheptadecanoyllipoteichoic acid (n=24), linked, N-acetyl-D-glucosamine + 24 UDP | cytosol | 2.7.8.- | SERP_RS02185 | -
isopentadecanoyl-UDP-glucosyltransferase (monoglucosyl) | 1,2-Diisopentadecanoyl-sn-glycerol + UDPglucose <=> H+ + Monoglucosyl-1,2 diisopentadecanoylglycerol + UDP | cytosol | - | SERP_RS03095 | -
isopentadecanoyl-UDP-glucosyltransferase (diglucosyl) | Monoglucosyl-1,2 diisopentadecanoylglycerol + UDPglucose <=> Diglucosyl-1,2 diisopentadecanoylglycerol + H+ + UDP | cytosol | - | SERP_RS03095 | -
isopentadecanoyl-lipoteichoic acid synthesis (n=24), linked, unsubstituted | 24 CDPglycerol + Diglucosyl-1,2 diisopentadecanoylglycerol <=> 24 CMP + 24 H+ + Isopentadecanoyllipoteichoic acid (n=24), linked, unsubstituted | cytosol | 2.7.8.12 | SERP_RS10945 | -
Isopentadecanoyl-lipoteichoic acid synthesis n=24 linked glucose substituted | Isopentadecanoyllipoteichoic acid (n=24), linked, unsubstituted + 24 UDPglucose <=> 24 H+ + Isopentadecanoyllipoteichoic acid (n=24), linked, glucose substituted + 24 UDP | cytosol | - | SERP_RS00620 or SERP_RS10220 or SERP_RS01235 | -
Isopentadecanoyl-lipoteichoic acid synthesis n=24 unlinked D-alanine substituted | 24 D-alanine + 24 ATP + Isopentadecanoyllipoteichoic acid (n=24), linked, unsubstituted => 24 AMP + 24 H2O + Isopentadecanoyllipoteichoic acid (n=24), linked, D-alanine substituted + 24 Diphosphate | cytosol | - | SERP_RS02670 | -
isopentadecanoyl-lipoteichoic acid synthesis (n=24), linked, N-acetylglucosamine substituted | Isopentadecanoyllipoteichoic acid (n=24), linked, unsubstituted + 24 UDP-N-acetyl-alpha-D-glucosamine(2-) <=> 24 H+ + Isopentadecanoyllipoteichoic acid (n=24), linked, N-acetyl-D-glucosamine + 24 UDP | cytosol | 2.7.8.- | SERP_RS02185 | -
isotetradecanoyl-UDP-glucosyltransferase (monoglucosyl) | 1,2-Diisotetradecanoyl-sn-glycerol + UDPglucose <=> H+ + Monoglucosyl-1,2 diisotetradecanoylglycerol + UDP | cytosol | - | SERP_RS03095 | -
isotetradecanoyl-UDP-glucosyltransferase (diglucosyl) | Monoglucosyl-1,2 diisotetradecanoylglycerol + UDPglucose <=> Diglucosyl-1,2 diisotetradecanoylglycerol + H+ + UDP | cytosol | - | SERP_RS03095 | -
isotetradecanoyl-lipoteichoic acid synthesis (n=24), linked, unsubstituted | 24 CDPglycerol + Diglucosyl-1,2 diisotetradecanoylglycerol <=> 24 CMP + 24 H+ + Isotetradecanoyllipoteichoic acid (n=24), linked, unsubstituted | cytosol | 2.7.8.12 | SERP_RS10945 | -
Isotetradecanoyl-lipoteichoic acid synthesis n=24 linked glucose substituted | Isotetradecanoyllipoteichoic acid (n=24), linked, unsubstituted + 24 UDPglucose <=> 24 H+ + Isotetradecanoyllipoteichoic acid (n=24), linked, glucose substituted + 24 UDP | cytosol | - | SERP_RS00620 or SERP_RS10220 or SERP_RS01235 | -
Isotetradecanoyl-lipoteichoic acid synthesis n=24 unlinked D-alanine substituted | 24 D-alanine + 24 ATP + Isotetradecanoyllipoteichoic acid (n=24), linked, unsubstituted => 24 AMP + 24 H2O + Isotetradecanoyllipoteichoic acid (n=24), linked, D-alanine substituted + 24 Diphosphate | cytosol | - | SERP_RS02670 | -
isotetradecanoyl-lipoteichoic acid synthesis (n=24), linked, N-acetylglucosamine substituted | Isotetradecanoyllipoteichoic acid (n=24), linked, unsubstituted + 24 UDP-N-acetyl-alpha-D-glucosamine(2-) <=> 24 H+ + Isotetradecanoyllipoteichoic acid (n=24), linked, N-acetyl-D-glucosamine + 24 UDP | cytosol | 2.7.8.- | SERP_RS02185 | -
isohexadecanoyl-UDP-glucosyltransferase (monoglucosyl) | 1,2-Diisohexadecanoyl-sn-glycerol + UDPglucose <=> H+ + Monoglucosyl-1,2 diisohexadecanoylglycerol + UDP | cytosol | - | SERP_RS03095 | -
isohexadecanoyl-UDP-glucosyltransferase (diglucosyl) | Monoglucosyl-1,2 diisohexadecanoylglycerol + UDPglucose <=> Diglucosyl-1,2 diisohexadecanoylglycerol + H+ + UDP | cytosol | - | SERP_RS03095 | -
isohexadecanoyl-lipoteichoic acid synthesis (n=24), linked, unsubstituted | 24 CDPglycerol + Diglucosyl-1,2 diisohexadecanoylglycerol <=> 24 CMP + 24 H+ + Isohexadecanoyllipoteichoic acid (n=24), linked, unsubstituted | cytosol | 2.7.8.12 | SERP_RS10945 | -
Isohexadecanoyl-lipoteichoic acid synthesis n=24 linked glucose substituted | Isohexadecanoyllipoteichoic acid (n=24), linked, unsubstituted + 24 UDPglucose <=> 24 H+ + Isohexadecanoyllipoteichoic acid (n=24), linked, glucose substituted + 24 UDP | cytosol | - | SERP_RS00620 or SERP_RS01235 or SERP_RS10220 | -
Isohexadecanoyl-lipoteichoic acid synthesis n=24 unlinked D-alanine substituted | 24 D-alanine + 24 ATP + Isohexadecanoyllipoteichoic acid (n=24), linked, unsubstituted => 24 AMP + 24 H2O + Isohexadecanoyllipoteichoic acid (n=24), linked, D-alanine substituted + 24 Diphosphate | cytosol | - | SERP_RS02670 | -
isohexadecanoyl-lipoteichoic acid synthesis (n=24), linked, N-acetylglucosamine substituted | Isohexadecanoyllipoteichoic acid (n=24), linked, unsubstituted + 24 UDP-N-acetyl-alpha-D-glucosamine(2-) <=> 24 H+ + Isohexadecanoyllipoteichoic acid (n=24), linked, N-acetyl-D-glucosamine + 24 UDP | cytosol | 2.7.8.- | SERP_RS02185 | -
Myristoyl-UDP-glucosyltransferase monoglucosyl | 1,2-Diacyl-sn-glycerol (ditetradecanoyl, n-C14:0) + UDPglucose <=> H+ + Monoglucosyl-1,2 dimyristoylglycerol + UDP | cytosol | - | SERP_RS03095 | -
Myristoyl-UDP-glucosyltransferase diglucosyl | Monoglucosyl-1,2 dimyristoylglycerol + UDPglucose <=> Diglucosyl-1,2 dimyristoylglycerol + H+ + UDP | cytosol | - | SERP_RS03095 | -
myristoyl-lipoteichoic acid synthesis (n=24), linked, unsubstituted | 24 CDPglycerol + Diglucosyl-1,2 dimyristoylglycerol <=> 24 CMP + 24 H+ + Myristoyllipoteichoic acid (n=24), linked, unsubstituted | cytosol | 2.7.8.12 | SERP_RS10945 | -
Myristoyl-lipoteichoic acid synthesis n=24 linked glucose substituted | Myristoyllipoteichoic acid (n=24), linked, unsubstituted + 24 UDPglucose <=> 24 H+ + Myristoyllipoteichoic acid (n=24), linked, glucose substituted + 24 UDP | cytosol | - | SERP_RS01235 or SERP_RS10220 or SERP_RS00620 | -
Myristoyl-lipoteichoic acid synthesis n=24 unlinked D-alanine substituted | 24 D-alanine + 24 ATP + Myristoyllipoteichoic acid (n=24), linked, unsubstituted => 24 AMP + 24 H2O + Myristoyllipoteichoic acid (n=24), linked, D-alanine substituted + 24 Diphosphate | cytosol | - | SERP_RS02670 | -
myristoyl-lipoteichoic acid synthesis (n=24), linked, N-acetylglucosamine substituted | Myristoyllipoteichoic acid (n=24), linked, unsubstituted + 24 UDP-N-acetyl-alpha-D-glucosamine(2-) <=> 24 H+ + Myristoyllipoteichoic acid (n=24), linked, N-acetyl-D-glucosamine + 24 UDP | cytosol | 2.7.8.- | SERP_RS02185 | -
phosphoglucosamine mutase | D-Glucosamine 1-phosphate <=> D-Glucosamine 6-phosphate | cytosol | 5.4.2.10 | 176279.9.1718_3.peg | -
Palmitoyl-UDP-glucosyltransferase monoglucosyl | 1,2-Diacyl-sn-glycerol (dihexadecanoyl, n-C16:0) + UDPglucose <=> H+ + Monoglucosyl-1,2 dipalmitoylglycerol + UDP | cytosol | - | SERP_RS03095 | -
Palmitoyl-UDP-glucosyltransferase diglucosyl | Monoglucosyl-1,2 dipalmitoylglycerol + UDPglucose <=> Diglucosyl-1,2 dipalmitoylglycerol + H+ + UDP | cytosol | - | SERP_RS03095 | -
palmitoyl-lipoteichoic acid synthesis (n=24), linked, unsubstituted | 24 CDPglycerol + Diglucosyl-1,2 dipalmitoylglycerol <=> 24 CMP + 24 H+ + Palmitoyllipoteichoic acid (n=24), linked, unsubstituted | cytosol | 2.7.8.12 | SERP_RS10945 | -
Palmitoyl-lipoteichoic acid synthesis n=24 linked glucose substituted | Palmitoyllipoteichoic acid (n=24), linked, unsubstituted + 24 UDPglucose <=> 24 H+ + Palmitoyllipoteichoic acid (n=24), linked, glucose substituted + 24 UDP | cytosol | - | SERP_RS00620 or SERP_RS10220 or SERP_RS01235 | -
Palmitoyl-lipoteichoic acid synthesis n=24 unlinked D-alanine substituted | 24 D-alanine + 24 ATP + Palmitoyllipoteichoic acid (n=24), linked, unsubstituted => 24 AMP + 24 H2O + Palmitoyllipoteichoic acid (n=24), linked, D-alanine substituted + 24 Diphosphate | cytosol | - | SERP_RS02670 | -
palmitoyl-lipoteichoic acid synthesis (n=24), linked, N-acetylglucosamine substituted | Palmitoyllipoteichoic acid (n=24), linked, unsubstituted + 24 UDP-N-acetyl-alpha-D-glucosamine(2-) <=> 24 H+ + Palmitoyllipoteichoic acid (n=24), linked, N-acetyl-D-glucosamine + 24 UDP | cytosol | 2.7.8.- | SERP_RS02185 | -
Stearoyl-glycerol-3-phosphate O-acyltransferase | Glycerol 3-phosphate + Stearoyl-CoA (n-C18:0CoA) => 1-octadecanoyl-sn-glycerol 3-phosphate + CoA | cytosol | - | plsY [WP_002439653.1] or (SERP_RS04640 and SERP_RS04015) | -
Stearoyl-UDP-glucosyltransferase monoglucosyl | 1,2-Diacyl-sn-glycerol (dioctadecanoyl, n-C18:0) + UDPglucose => H+ + Monoglucosyl-1,2 distearoylglycerol + UDP | cytosol | - | SERP_RS03095 | -
Stearoyl-UDP-glucosyltransferase diglucosyl | Monoglucosyl-1,2 distearoylglycerol + UDPglucose => Diglucosyl-1,2 distearoylglycerol + H+ + UDP | cytosol | - | SERP_RS03095 | -
stearoyl-lipoteichoic acid synthesis (n=24), linked, unsubstituted | 24 CDPglycerol + Diglucosyl-1,2 distearoylglycerol <=> 24 CMP + 24 H+ + Stearoyllipoteichoic acid (n=24), linked, unsubstituted | cytosol | 2.7.8.12 | SERP_RS10945 | -
Stearoyl-lipoteichoic acsd synthesis n=24 linked glucose substituted | Stearoyllipoteichoic acid (n=24), linked, unsubstituted + 24 UDPglucose <=> 24 H+ + Stearoyllipoteichoic acid (n=24), linked, glucose substituted + 24 UDP | cytosol | - | SERP_RS10220 or SERP_RS01235 or SERP_RS00620 | -
Stearoyl-lipoteichoic acid synthesis n=24 unlinked D-alanine substituted | 24 D-alanine + 24 ATP + Stearoyllipoteichoic acid (n=24), linked, unsubstituted => 24 AMP + 24 H2O + 24 Diphosphate + Stearoyllipoteichoic acid (n=24), linked, D-alanine substituted | cytosol | - | SERP_RS02670 | -
stearoyl-lipoteichoic acid synthesis (n=24), linked, N-acetylglucosamine substituted | Stearoyllipoteichoic acid (n=24), linked, unsubstituted + 24 UDP-N-acetyl-alpha-D-glucosamine(2-) <=> 24 H+ + Stearoyllipoteichoic acid (n=24), linked, N-acetyl-D-glucosamine + 24 UDP | cytosol | 2.7.8.- | SERP_RS02185 | -
Tetradecanoyl-CoA(myristoyl)-glycerol-3-phosphate O-acyltransferase | Glycerol 3-phosphate + Tetradecanoyl-CoA (n-C14:0CoA) <=> 1-tetradecanoyl-sn-glycerol 3-phosphate + CoA | cytosol | - | plsY [WP_002439653.1] or (SERP_RS04640 and SERP_RS04015) | -
anteisopentadecanoyl-lipoteichoic acid synthesis (n=24), linked, unsubstituted | 24 CDPglycerol + Diglucosyl-1,2 dianteisopentadecanoylglycerol <=> Anteisopentadecanoyllipoteichoic acid (n=24), linked, unsubstituted + 24 CMP + 24 H+ | cytosol | 2.7.8.12 | SERP_RS10945 | -
Anteisopentadecanoyl-lipoteichoic acid synthesis n=24 linked glucose substituted | Anteisopentadecanoyllipoteichoic acid (n=24), linked, unsubstituted + 24 UDPglucose <=> Anteisopentadecanoyllipoteichoic acid (n=24), linked, glucose substituted + 24 H+ + 24 UDP | cytosol | - | SERP_RS10220 or SERP_RS01235 or SERP_RS00620 | -
Anteisopentadecanoyl-lipoteichoic acid synthesis n=24 unlinked D-alanine substituted | Anteisopentadecanoyllipoteichoic acid (n=24), linked, unsubstituted + 24 D-alanine + 24 ATP => Anteisopentadecanoyllipoteichoic acid (n=24), linked, D-alanine substituted + 24 AMP + 24 H2O + 24 Diphosphate | cytosol | - | SERP_RS02670 | -
anteisopentadecanoyl-lipoteichoic acid synthesis (n=24), linked, N-acetylglucosamine substituted | Anteisopentadecanoyllipoteichoic acid (n=24), linked, unsubstituted + 24 UDP-N-acetyl-alpha-D-glucosamine(2-) <=> Anteisopentadecanoyllipoteichoic acid (n=24), linked, N-acetyl-D-glucosamine + 24 H+ + 24 UDP | cytosol | 2.7.8.- | SERP_RS02185 | -
anteisoheptadecanoyl-lipoteichoic acid synthesis (n=24), linked, unsubstituted | 24 CDPglycerol + Diglucosyl-1,2 dianteisoheptadecanoylglycerol <=> Anteisoheptadecanoyllipoteichoic acid (n=24), linked, unsubstituted + 24 CMP + 24 H+ | cytosol | 2.7.8.12 | SERP_RS10945 | -
Anteisoheptadecanoyl-lipoteichoic acid synthesis n=24 linked glucose substituted | Anteisoheptadecanoyllipoteichoic acid (n=24), linked, unsubstituted + 24 UDPglucose <=> Anteisoheptadecanoyllipoteichoic acid (n=24), linked, glucose substituted + 24 H+ + 24 UDP | cytosol | - | SERP_RS00620 or SERP_RS10220 or SERP_RS01235 | -
Anteisoheptadecanoyl-lipoteichoic acid synthesis n=24 unlinked D-alanine substituted | Anteisoheptadecanoyllipoteichoic acid (n=24), linked, unsubstituted + 24 D-alanine + 24 ATP => Anteisoheptadecanoyllipoteichoic acid (n=24), linked, D-alanine substituted + 24 AMP + 24 H2O + 24 Diphosphate | cytosol | - | SERP_RS02670 | -
anteisoheptadecanoyl-lipoteichoic acid synthesis (n=24), linked, N-acetylglucosamine substituted | Anteisoheptadecanoyllipoteichoic acid (n=24), linked, unsubstituted + 24 UDP-N-acetyl-alpha-D-glucosamine(2-) <=> Anteisoheptadecanoyllipoteichoic acid (n=24), linked, N-acetyl-D-glucosamine + 24 H+ + 24 UDP | cytosol | 2.7.8.- | SERP_RS02185 | -
UDP-N-acetylenolpyruvoylglucosamine reductase | H+ + NADPH + UDP-N-acetyl-3-O-(1-carboxyvinyl)-D-glucosamine => NADP+ + UDP-N-acetylmuramate | cytosol | 1.1.1.158 | murB [WP_001829600.1] or SERP_RS02140 | -
UDP-N-acetylmuramoyl-L-alanine synthetase | L-alanine + ATP + UDP-N-acetylmuramate => ADP + H+ + phosphate + UDP-N-acetylmuramoyl-L-alanine | cytosol | 6.3.2.8 | murT [WP_001830445.1] or SERP_RS06425 | -
UDP-N-acetylmuramoyl-L-alanyl-D-glutamate synthetase | ATP + D-Glutamate + UDP-N-acetylmuramoyl-L-alanine => ADP + H+ + phosphate + UDP-N-acetylmuramoyl-L-alanyl-D-glutamate | cytosol | 6.3.2.9 | SERP_RS03790 or WP_002486280.1 | -
UDP-N-acetylmuramoyl-L-alanyl-D-glutamate:L-lysine ligase | ATP + L-lysine + UDP-N-acetylmuramoyl-L-alanyl-D-glutamate <=> ADP + H+ + phosphate + UDP-N-acetylmuramoyl-L-alanyl-alpha-D-glutamyl-L-lysine | cytosol | - | SERP_RS05545 or EQW00_RS06500 [WP_001831001.1] | -
UDP-N-acetylmuramoyl-L-alanyl-D-glutamyl-meso-2,6-diaminopimelate synthetase | meso-2,6-Diaminoheptanedioate + ATP + UDP-N-acetylmuramoyl-L-alanyl-D-glutamate => ADP + H+ + phosphate + UDP-N-acetylmuramoyl-L-alanyl-D-gamma-glutamyl-meso-2,6-diaminopimelate | cytosol | 6.3.2.13 | - | -
UDP-N-acetylmuramoyl-L-alanyl-D-glutamyl-meso-2,6-diaminopimeloyl-D-alanyl-D-alanine synthetase | D-Alanyl-D-alanine + ATP + UDP-N-acetylmuramoyl-L-alanyl-D-gamma-glutamyl-meso-2,6-diaminopimelate => ADP + H+ + phosphate + UDP-N-acetylmuramoyl-L-alanyl-D-glutamyl-meso-2,6-diaminopimeloyl-D-alanyl-D-alanine | cytosol | 6.3.2.15 | EQW00_RS04300 [WP_002457113.1] | -
Undecaprenyl diphosphate synthase | Farnesyl diphosphate + 8 Isopentenyl diphosphate => 8 Diphosphate + Undecaprenyl diphosphate | cytosol | 2.5.1.31 | SERP_RS04165 | -
URFGTT | 2-Octaprenyl-6-methoxy-1,4-benzoquinone + S-Adenosyl-L-methionine => 2-Octaprenyl-3-methyl-6-methoxy-1,4-benzoquinone + S-Adenosyl-L-homocysteine + H+ | cytosol | 2.1.1.- | 176279.9.1013_13.peg | -

Subsystem: Cell wall biosynthesis